One subsystem of Path2Models BMID000000140738, a genome-scale metabolic model of Yersinia pestis A1122: 6 reactions and 3 genes.
The model assigns no subsystems; reactions are grouped by the KEGG pathway of their KEGG reaction, so a group may be only a fragment of its pathway. Arrows are two-way because the pipeline did not curate directions.

1. R07771, EC 2.7.7.63
   AMP + a [lipoyl-carrier protein] N6-lipoyl-L-lysine <=> lipoyl-AMP(1-) + apoprotein  (intracellular)
   Genes: A1122_14070
   KEGG R07771

2. ATP:lipoate adenylyltransferase, EC 2.7.7.63
   H(+) + lipoate + ATP <=> diphosphate(3-) + lipoyl-AMP(1-)  (intracellular)
   Genes: A1122_14070
   KEGG R07770

3. lipoyl-[acp]:protein N6-lipoyltransferase, EC 2.3.1.181
   holo-[acyl-carrier protein] + a [lipoyl-carrier protein] N6-lipoyl-L-lysine <=> Lipoyl-[acp] + apoprotein  (intracellular)
   Genes: A1122_13105
   KEGG R07769

4. octanoyl-[acp]:sulfur sulfurtransferase, EC 2.8.1.8
   2 5'-deoxyadenosine + 2 L-methionine zwitterion + Lipoyl-[acp] <=> 2 S-adenosyl-L-methionine + 2 a sulfur acceptor + octanoyl-[acyl-carrier protein]  (intracellular)
   Genes: A1122_13110
   KEGG R07768

5. protein N6-(octanoyl)lysine:sulfur sulfurtransferase, EC 2.8.1.8
   2 5'-deoxyadenosine + 2 L-methionine zwitterion + a [lipoyl-carrier protein] N6-lipoyl-L-lysine <=> 2 S-adenosyl-L-methionine + Protein N6-(octanoyl)lysine + 2 a sulfur acceptor  (intracellular)
   Genes: A1122_13110
   KEGG R07767

6. octanoyl-[acp]:protein N6-octanoyltransferase, EC 2.3.1.181
   apoprotein + octanoyl-[acyl-carrier protein] <=> Protein N6-(octanoyl)lysine + holo-[acyl-carrier protein]  (intracellular)
   Genes: A1122_13105
   KEGG R07766

Subsystem: Lipoic acid metabolism